Published model iBsu1103: 1,3-propanediol biosynthesis (engineered)
Organism: an organism that the file does not name
1 reaction and 2 genes.
The model file names no subsystems; reactions are grouped by the subsystem or pathway that their identifiers have in BiGG, VMH, KEGG or MetaCyc, so a group may be only a fragment of its pathway.

1. D-glucose transport in via proton symport
   D-Glucose [extracellular] + H+ [extracellular] ⇌ D-Glucose [cytosol] + H+ [cytosol]
   Genes: peg.1052 [peg_DOT_1052] or peg.393 [peg_DOT_393]